One subsystem of LF_bin_14_pep (JianfengLiu1/Biohydrogen_GEMs_iMeta), a genome-scale metabolic model of an organism or community that the file does not name: 8 reactions and 9 genes.
The model file names no subsystems; reactions are grouped by the subsystem or pathway that their identifiers have in BiGG, VMH, KEGG or MetaCyc, so a group may be only a fragment of its pathway.

1. Formimidoyltransferase cyclodeaminase reversible, EC 4.3.1.4
   5-Formiminotetrahydrofolate + 2 H+ => 5,10-Methenyltetrahydrofolate + Ammonium  (cytosol)
   Genes: LF_bin_14_GM000398

2. Methenyltetrahydrofolate cyclohydrolase, EC 1.5.1.15, 3.5.4.9
   H2O + 5,10-Methenyltetrahydrofolate <=> 10-Formyltetrahydrofolate + H+  (cytosol)
   Genes: LF_bin_14_GM000255 or LF_bin_14_GM000398

3. Methylenetetrahydrofolate dehydrogenase (NADP), EC 1.5.1.5
   5,10-Methylenetetrahydrofolate + NADP+ <=> 5,10-Methenyltetrahydrofolate + NADPH  (cytosol)
   Genes: LF_bin_14_GM000255

4. Tetrahydrofolate aminomethyltransferase, EC 2.1.2.10
   H2O + 5,10-Methenyltetrahydrofolate => 5-Formyltetrahydrofolate + H+  (cytosol)
   Genes: LF_bin_14_GM000422

5. 5-Formyltetrahydrofolate, EC 2.1.2.5
   5-Formyltetrahydrofolate + L-Glutamate => N-Formyl-L-glutamate + 5,6,7,8-Tetrahydrofolate  (cytosol)
   Genes: LF_bin_14_GM000017

6. Formate-tetrahydrofolate ligase, EC 6.3.4.3
   ATP + Formate + 5,6,7,8-Tetrahydrofolate => 10-Formyltetrahydrofolate + ADP + Phosphate  (cytosol)
   Genes: LF_bin_14_GM000339

7. Glycine Cleavage System, EC 1.4.4.2, 1.8.1.4, 2.1.2.10
   Glycine + NAD+ + 5,6,7,8-Tetrahydrofolate => CO2 + 5,10-Methylenetetrahydrofolate + NADH + Ammonium  (cytosol)
   Genes: LF_bin_14_GM000599 and LF_bin_14_GM000600 and LF_bin_14_GM000601 and LF_bin_14_GM000602

8. Methylenetetrahydrofolate dehydrogenase  NAD, EC 1.5.1.15
   5,10-Methylenetetrahydrofolate + NAD+ => 5,10-Methenyltetrahydrofolate + NADH  (cytosol)
   Genes: LF_bin_14_GM000255

Genes: LF_bin_14_GM000398, LF_bin_14_GM000339, LF_bin_14_GM000017, LF_bin_14_GM000599, LF_bin_14_GM000600, LF_bin_14_GM000601, LF_bin_14_GM000602, LF_bin_14_GM000255, LF_bin_14_GM000422

Subsystem: Folate Metabolism